SRR9274647.asm1 (Gibbons-Lab/2021_microbiome_course_data): Glycine, serine and threonine metabolism
Organism: an organism or community that the file does not name
7 reactions and 6 genes.
The model file names no subsystems; reactions are grouped by the subsystem or pathway that their identifiers have in BiGG, VMH, KEGG or MetaCyc, so a group may be only a fragment of its pathway.

reaction | equation | compartment | EC | gene rule | PMID
CHOLD3 | Choline + NADP+ => Betaine aldehyde + H+ + NADPH | cytosol | - | k141_12_164 or k141_28_292 | -
Betaine-aldehyde dehydrogenase | Betaine aldehyde + H2O + NAD+ => Glycine betaine + 2 H+ + NADH | cytosol | 1.2.1.8 | - | -
Glycine-cleavage complex | Glycine + H+ + Lipoylprotein S2X => S Aminomethyldihydrolipoylprotein CH6NS2X + CO2 | cytosol | 1.4.4.2 | k141_6_16 | -
2-Oxobutanoate dehydrogenase, cytosolic | 2-Oxobutanoate + CoA + NAD+ => CO2 + NADH + Propanoyl-CoA | cytosol | - | k141_24_60 | -
SERDA | L-Serine => 2-aminoprop-2-enoate + H2O + H+ | cytosol | - | k141_28_5 | -
APDH | 2-aminoprop-2-enoate + H2O + H+ => Ammonium + Pyruvate | cytosol | - | - | -
L-serine ammonia-lyase | L-Serine => H+ + Ammonia + Pyruvate | cytosol | 4.3.1.15, 4.3.1.17, 4.3.1.19 | k141_22_2 | -

Genes: k141_12_164, k141_28_292, k141_6_16, k141_24_60, k141_28_5, k141_22_2